KBase model GCF_000829195.1: Citrate cycle (TCA cycle)
Organism: Bacillus sp. OxB-1
11 reactions and 13 genes.
The model file names no subsystems; reactions are grouped by the subsystem or pathway that their identifiers have in BiGG, VMH, KEGG or MetaCyc, so a group may be only a fragment of its pathway.

1. (S)-malate:NAD+ oxidoreductase, EC 1.1.1.299, 1.1.1.37
   NAD + L-Malate <=> NADH + Oxaloacetate + H+  (cytosol)
   Genes: OXB_RS02130 and OXB_RS16265 and OXB_RS06800

2. acetyl-CoA:oxaloacetate C-acetyltransferase (thioester-hydrolysing), EC 2.3.3.1, 2.3.3.16, 2.3.3.3
   H2O + Acetyl-CoA + Oxaloacetate => CoA + H+ + Citrate  (cytosol)
   Genes: OXB_RS16275

3. citrate hydro-lyase (cis-aconitate-forming), EC 4.2.1.3, 4.2.1.4
   Citrate <=> H2O + cis-Aconitate  (cytosol)
   Genes: OXB_RS13160

4. isocitrate hydro-lyase (cis-aconitate-forming), EC 4.2.1.3
   Isocitrate <=> H2O + cis-Aconitate  (cytosol)
   Genes: OXB_RS13160

5. Succinate:CoA ligase (ADP-forming), EC 6.2.1.5
   ATP + CoA + Succinate <=> ADP + Phosphate + Succinyl-CoA  (cytosol)
   Genes: OXB_RS10310 and OXB_RS10315 and OXB_RS11315

6. succinyl-CoA:enzyme N6-(dihydrolipoyl)lysine S-succinyltransferase, EC 2.3.1.61
   Succinyl-CoA + Dihydrolipoamide <=> CoA + S-Succinyldihydrolipoamide  (cytosol)
   Genes: OXB_RS12790

7. 3-Carboxy-1-hydroxypropyl-ThPP:lipoamde, EC 1.2.4.2
   Lipoamide + 3-Carboxy-1-hydroxypropyl-ThPP <=> TPP + S-Succinyldihydrolipoamide  (cytosol)
   Genes: OXB_RS12785

8. 2-Oxoglutarate:Thiamin diphosphate 2-oxidoreductase(decarboxylating, EC 1.2.4.2
   2-Oxoglutarate + TPP + H+ => CO2 + 3-Carboxy-1-hydroxypropyl-ThPP  (cytosol)
   Genes: OXB_RS12785

9. (S)-malate hydro-lyase (fumarate-forming), EC 4.2.1.2
   L-Malate <=> H2O + Fumarate  (cytosol)
   Genes: OXB_RS01465 or OXB_RS02985

10. Isocitrate:NADP+ oxidoreductase (decarboxylating), EC 1.1.1.42
   NADP + Isocitrate <=> NADPH + H+ + Oxalosuccinate  (cytosol)
   Genes: OXB_RS16270

11. oxalosuccinate carboxy-lyase (2-oxoglutarate-forming), EC 1.1.1.42, 4.1.1.-
   H+ + Oxalosuccinate => CO2 + 2-Oxoglutarate  (cytosol)
   Genes: OXB_RS16270

Genes: OXB_RS16270, OXB_RS12785, OXB_RS12790, OXB_RS02130, OXB_RS16265, OXB_RS06800, OXB_RS10310, OXB_RS10315, OXB_RS11315, OXB_RS01465, OXB_RS02985, OXB_RS13160, OXB_RS16275